A KEGG organism pathway
Organism: Mycolicibacterium grossiae (Prokaryotes > Bacteria > Actinomycetota > Mycolicibacterium)
Derived from the reference map by orthology, which does not show that the pathway is active here.
Only part of this genome's gene assignments is listed here.

## Reaction sequence 1
Step 1: L-Aspartate => 4-Phospho-L-aspartate. ATP + L-Aspartate <=> ADP + 4-Phospho-L-aspartate (R00480, EC 2.7.2.4). Catalysed by aspartate kinase: FZ046_03845.
Step 2: 4-Phospho-L-aspartate => L-Aspartate 4-semialdehyde. L-Aspartate 4-semialdehyde + Orthophosphate + NADP+ <=> 4-Phospho-L-aspartate + NADPH + H+ (R02291, EC 1.2.1.11). Catalysed by aspartate-semialdehyde dehydrogenase: FZ046_03840.
Step 3: L-Aspartate 4-semialdehyde => (2S,4S)-4-Hydroxy-2,3,4,5-tetrahydrodipicolinate. L-Aspartate 4-semialdehyde + Pyruvate <=> (2S,4S)-4-Hydroxy-2,3,4,5-tetrahydrodipicolinate + H2O (R10147, EC 4.3.3.7). Catalysed by 4-hydroxy-tetrahydrodipicolinate synthase: dapA (FZ046_16805).
Step 4: (2S,4S)-4-Hydroxy-2,3,4,5-tetrahydrodipicolinate => 2,3,4,5-Tetrahydrodipicolinate. 2,3,4,5-Tetrahydrodipicolinate + NAD+ + H2O <=> (2S,4S)-4-Hydroxy-2,3,4,5-tetrahydrodipicolinate + NADH + H+ (R04198, EC 1.17.1.8). Catalysed by 4-hydroxy-tetrahydrodipicolinate reductase: FZ046_08940, FZ046_16735. Alternatively: 2,3,4,5-Tetrahydrodipicolinate + NADP+ + H2O <=> (2S,4S)-4-Hydroxy-2,3,4,5-tetrahydrodipicolinate + NADPH + H+ (R04199, EC 1.17.1.8). Catalysed by 4-hydroxy-tetrahydrodipicolinate reductase: FZ046_08940, FZ046_16735.
Step 5: 2,3,4,5-Tetrahydrodipicolinate => N-Succinyl-2-L-amino-6-oxoheptanedioate. Succinyl-CoA + 2,3,4,5-Tetrahydrodipicolinate + H2O <=> CoA + N-Succinyl-2-L-amino-6-oxoheptanedioate (R04365, EC 2.3.1.117). Catalysed by 2,3,4,5-tetrahydropyridine-2,6-dicarboxylate N-succinyltransferase: dapD (FZ046_25970).
Step 6: N-Succinyl-2-L-amino-6-oxoheptanedioate => N-Succinyl-LL-2,6-diaminoheptanedioate. N-Succinyl-LL-2,6-diaminoheptanedioate + 2-Oxoglutarate <=> N-Succinyl-2-L-amino-6-oxoheptanedioate + L-Glutamate (R04475, EC 2.6.1.17). Catalysed by acetylornithine/N-succinyldiaminopimelate aminotransferase: FZ046_19325; N-succinyldiaminopimelate aminotransferase: FZ046_01775.
Step 7: N-Succinyl-LL-2,6-diaminoheptanedioate => LL-2,6-Diaminoheptanedioate. N-Succinyl-LL-2,6-diaminoheptanedioate + H2O <=> Succinate + LL-2,6-Diaminoheptanedioate (R02734, EC 3.5.1.18). Catalysed by succinyl-diaminopimelate desuccinylase: FZ046_25965.
Step 8: LL-2,6-Diaminoheptanedioate <=> meso-2,6-Diaminoheptanedioate (R02735, EC 5.1.1.7). Catalysed by diaminopimelate epimerase: FZ046_17020.
Step 9: meso-2,6-Diaminoheptanedioate => L-Lysine. meso-2,6-Diaminoheptanedioate <=> L-Lysine + CO2 (R00451, EC 4.1.1.20). Catalysed by diaminopimelate decarboxylase: lysA (FZ046_00080), lysA (FZ046_25235).

## Reaction sequence 2
Step 1: 5-Phospho-alpha-D-ribose 1-diphosphate => 1-(5-Phospho-D-ribosyl)-ATP. 1-(5-Phospho-D-ribosyl)-ATP + Diphosphate <=> ATP + 5-Phospho-alpha-D-ribose 1-diphosphate (R01071, EC 2.4.2.17). Catalysed by ATP phosphoribosyltransferase: FZ046_21830.
Step 2: 1-(5-Phospho-D-ribosyl)-ATP => Phosphoribosyl-AMP. 1-(5-Phospho-D-ribosyl)-ATP + H2O <=> Phosphoribosyl-AMP + Diphosphate (R04035, EC 3.6.1.31). Catalysed by phosphoribosyl-ATP pyrophosphohydrolase: FZ046_21835.
Step 3: Phosphoribosyl-AMP => 5-(5-Phospho-D-ribosylaminoformimino)-1-(5-phosphoribosyl)-imidazole-4-carboxamide. Phosphoribosyl-AMP + H2O <=> 5-(5-Phospho-D-ribosylaminoformimino)-1-(5-phosphoribosyl)-imidazole-4-carboxamide (R04037, EC 3.5.4.19). Catalysed by phosphoribosyl-AMP cyclohydrolase: hisI (FZ046_18855).
Step 4: 5-(5-Phospho-D-ribosylaminoformimino)-1-(5-phosphoribosyl)-imidazole-4-carboxamide <=> N-(5'-Phospho-D-1'-ribulosylformimino)-5-amino-1-(5''-phospho-D-ribosyl)-4-imidazolecarboxamide (R04640, EC 5.3.1.16). Catalysed by phosphoribosyl isomerase A: priA (FZ046_18840).
Step 5: N-(5'-Phospho-D-1'-ribulosylformimino)-5-amino-1-(5''-phospho-D-ribosyl)-4-imidazolecarboxamide => D-erythro-1-(Imidazol-4-yl)glycerol 3-phosphate. N-(5'-Phospho-D-1'-ribulosylformimino)-5-amino-1-(5''-phospho-D-ribosyl)-4-imidazolecarboxamide + L-Glutamine <=> D-erythro-1-(Imidazol-4-yl)glycerol 3-phosphate + 1-(5'-Phosphoribosyl)-5-amino-4-imidazolecarboxamide + L-Glutamate (R04558, EC 4.3.2.10). Catalysed by imidazole glycerol-phosphate synthase subunit HisF: hisF (FZ046_18850); imidazole glycerol-phosphate synthase subunit HisH: hisH (FZ046_18835).
Step 6: D-erythro-1-(Imidazol-4-yl)glycerol 3-phosphate => 3-(Imidazol-4-yl)-2-oxopropyl phosphate. D-erythro-1-(Imidazol-4-yl)glycerol 3-phosphate <=> 3-(Imidazol-4-yl)-2-oxopropyl phosphate + H2O (R03457, EC 4.2.1.19). Catalysed by imidazoleglycerol-phosphate dehydratase: hisB (FZ046_18830).
Step 7: 3-(Imidazol-4-yl)-2-oxopropyl phosphate => L-Histidinol phosphate. L-Histidinol phosphate + 2-Oxoglutarate <=> 3-(Imidazol-4-yl)-2-oxopropyl phosphate + L-Glutamate (R03243, EC 2.6.1.9). Catalysed by histidinol-phosphate aminotransferase: FZ046_04405, FZ046_18825.
Step 8: L-Histidinol phosphate => L-Histidinol. L-Histidinol phosphate + H2O <=> L-Histidinol + Orthophosphate (R03013, EC 3.1.3.15). Catalysed by histidinol-phosphatase: hisN (FZ046_14600).
Step 9: L-Histidinol => L-Histidinal. L-Histidinol + NAD+ <=> L-Histidinal + NADH + H+ (R03012, EC 1.1.1.23). Catalysed by histidinol dehydrogenase: hisD (FZ046_18820).
Step 10: L-Histidinal => L-Histidine. L-Histidinal + H2O + NAD+ <=> L-Histidine + NADH + H+ (R01163, EC 1.1.1.23). Catalysed by histidinol dehydrogenase: hisD.

## Reaction sequence 3
Step 1: Phosphoenolpyruvate + D-Erythrose 4-phosphate => 2-Dehydro-3-deoxy-D-arabino-heptonate 7-phosphate. Phosphoenolpyruvate + D-Erythrose 4-phosphate + H2O <=> 2-Dehydro-3-deoxy-D-arabino-heptonate 7-phosphate + Orthophosphate (R01826, EC 2.5.1.54). Catalysed by 3-deoxy-7-phosphoheptulonate synthase: FZ046_11905, FZ046_22160.
Step 2: 2-Dehydro-3-deoxy-D-arabino-heptonate 7-phosphate => 3-Dehydroquinate. 2-Dehydro-3-deoxy-D-arabino-heptonate 7-phosphate <=> 3-Dehydroquinate + Orthophosphate (R03083, EC 4.2.3.4). Catalysed by 3-dehydroquinate synthase: FZ046_18045.
Step 3: 3-Dehydroquinate => 3-Dehydroshikimate. 3-Dehydroquinate <=> 3-Dehydroshikimate + H2O (R03084, EC 4.2.1.10). Catalysed by 3-dehydroquinate dehydratase II: aroQ (FZ046_18050).
Step 4: 3-Dehydroshikimate => Shikimate. Shikimate + NADP+ <=> 3-Dehydroshikimate + NADPH + H+ (R02413, EC 1.1.1.25). Catalysed by shikimate dehydrogenase: FZ046_00255.
Step 5: Shikimate => Shikimate 3-phosphate. ATP + Shikimate <=> ADP + Shikimate 3-phosphate (R02412, EC 2.7.1.71). Catalysed by shikimate kinase: FZ046_18040.
Step 6: Shikimate 3-phosphate => 5-O-(1-Carboxyvinyl)-3-phosphoshikimate. Phosphoenolpyruvate + Shikimate 3-phosphate <=> Orthophosphate + 5-O-(1-Carboxyvinyl)-3-phosphoshikimate (R03460, EC 2.5.1.19). Catalysed by 3-phosphoshikimate 1-carboxyvinyltransferase: aroA (FZ046_13405).
Step 7: 5-O-(1-Carboxyvinyl)-3-phosphoshikimate => Chorismate. 5-O-(1-Carboxyvinyl)-3-phosphoshikimate <=> Chorismate + Orthophosphate (R01714, EC 4.2.3.5). Catalysed by chorismate synthase: aroC (FZ046_18035).

## Reaction sequence 4
Step 1: Glycerone phosphate <=> D-Glyceraldehyde 3-phosphate. D-Glyceraldehyde 3-phosphate <=> Glycerone phosphate (R01015, EC 5.3.1.1). Catalysed by triosephosphate isomerase (TIM): FZ046_18305.
Step 2: D-Glyceraldehyde 3-phosphate <=> 3-Phospho-D-glyceroyl phosphate. D-Glyceraldehyde 3-phosphate + Orthophosphate + NAD+ <=> 3-Phospho-D-glyceroyl phosphate + NADH + H+ (R01061, EC 1.2.1.12). Catalysed by glyceraldehyde 3-phosphate dehydrogenase (phosphorylating): gap (FZ046_18295).
Step 3: 3-Phospho-D-glyceroyl phosphate <=> 3-Phospho-D-glycerate. ATP + 3-Phospho-D-glycerate <=> ADP + 3-Phospho-D-glyceroyl phosphate (R01512, EC 2.7.2.3). Catalysed by phosphoglycerate kinase: FZ046_18300.
Step 4: 3-Phospho-D-glycerate <=> 2-Phospho-D-glycerate. 2-Phospho-D-glycerate <=> 3-Phospho-D-glycerate (R01518, EC 5.4.2.11). Catalysed by 2,3-bisphosphoglycerate-dependent phosphoglycerate mutase: FZ046_09625.
Step 5: 2-Phospho-D-glycerate <=> Phosphoenolpyruvate. 2-Phospho-D-glycerate <=> Phosphoenolpyruvate + H2O (R00658, EC 4.2.1.11). Catalysed by enolase 1/2/3: FZ046_00045.
Step 6: Phosphoenolpyruvate => Pyruvate. ATP + Pyruvate <=> ADP + Phosphoenolpyruvate (R00200, EC 2.7.1.40). Catalysed by pyruvate kinase: pyk (FZ046_18925).

## Reaction sequence 5
Step 1: L-Aspartate => 4-Phospho-L-aspartate. Reaction R00480 (FZ046_03845), as in step 1 of reaction sequence 1.
Step 2: 4-Phospho-L-aspartate => L-Aspartate 4-semialdehyde. Reaction R02291 (FZ046_03840), as in step 2 of reaction sequence 1.
Step 3: L-Aspartate 4-semialdehyde => L-Homoserine. L-Homoserine + NAD+ <=> L-Aspartate 4-semialdehyde + NADH + H+ (R01773, EC 1.1.1.3). Catalysed by homoserine dehydrogenase: FZ046_25230. Alternatively: L-Homoserine + NADP+ <=> L-Aspartate 4-semialdehyde + NADPH + H+ (R01775, EC 1.1.1.3). Catalysed by homoserine dehydrogenase: FZ046_25230.
Step 4: L-Homoserine => O-Phospho-L-homoserine. ATP + L-Homoserine <=> ADP + O-Phospho-L-homoserine (R01771, EC 2.7.1.39). Catalysed by homoserine kinase: FZ046_25220.
Step 5: O-Phospho-L-homoserine => L-Threonine. O-Phospho-L-homoserine + H2O <=> L-Threonine + Orthophosphate (R01466, EC 4.2.3.1). Catalysed by threonine synthase: FZ046_25225.

## Reaction sequence 6
Step 1: L-Glutamate => N-Acetyl-L-glutamate. Acetyl-CoA + L-Glutamate <=> CoA + N-Acetyl-L-glutamate (R00259, EC 2.3.1.1). Catalysed by amino-acid N-acetyltransferase: FZ046_16920; glutamate N-acetyltransferase / amino-acid N-acetyltransferase: argJ (FZ046_19315); N-acetylglutamate synthase: FZ046_09290.
Step 2: N-Acetyl-L-glutamate => N-Acetyl-L-glutamate 5-phosphate. ATP + N-Acetyl-L-glutamate <=> ADP + N-Acetyl-L-glutamate 5-phosphate (R02649, EC 2.7.2.8). Catalysed by acetylglutamate kinase: argB (FZ046_19320).
Step 3: N-Acetyl-L-glutamate 5-phosphate => N-Acetyl-L-glutamate 5-semialdehyde. N-Acetyl-L-glutamate 5-semialdehyde + Orthophosphate + NADP+ <=> N-Acetyl-L-glutamate 5-phosphate + NADPH + H+ (R03443, EC 1.2.1.38). Catalysed by N-acetyl-gamma-glutamyl-phosphate reductase: FZ046_19310.
Step 4: N-Acetyl-L-glutamate 5-semialdehyde => N-Acetylornithine. N-Acetylornithine + 2-Oxoglutarate <=> N-Acetyl-L-glutamate 5-semialdehyde + L-Glutamate (R02283, EC 2.6.1.11). Catalysed by acetylornithine/N-succinyldiaminopimelate aminotransferase: FZ046_19325.
Step 5: N-Acetylornithine => L-Ornithine. N-Acetylornithine + L-Glutamate <=> L-Ornithine + N-Acetyl-L-glutamate (R02282, EC 2.3.1.35). Catalysed by glutamate N-acetyltransferase / amino-acid N-acetyltransferase: argJ.

## Reaction sequence 7
Step 1: D-Fructose 6-phosphate + D-Glyceraldehyde 3-phosphate <=> D-Erythrose 4-phosphate + D-Xylulose 5-phosphate (R01067, EC 2.2.1.1). Catalysed by transketolase: FZ046_18345.
Step 2: D-Erythrose 4-phosphate + D-Fructose 6-phosphate <=> Sedoheptulose 7-phosphate + D-Glyceraldehyde 3-phosphate. Sedoheptulose 7-phosphate + D-Glyceraldehyde 3-phosphate <=> D-Erythrose 4-phosphate + D-Fructose 6-phosphate (R08575, EC 2.2.1.2). Catalysed by transaldolase: tal (FZ046_18340).
Step 3: Sedoheptulose 7-phosphate + D-Glyceraldehyde 3-phosphate <=> D-Ribose 5-phosphate + D-Xylulose 5-phosphate (R01641, EC 2.2.1.1). Catalysed by transketolase: FZ046_18345.
Step 4: D-Xylulose 5-phosphate <=> D-Ribulose 5-phosphate. D-Ribulose 5-phosphate <=> D-Xylulose 5-phosphate (R01529, EC 5.1.3.1). Catalysed by ribulose-phosphate 3-epimerase: rpe (FZ046_18210).
Step 5: D-Ribulose 5-phosphate <=> D-Ribose 5-phosphate. D-Ribose 5-phosphate <=> D-Ribulose 5-phosphate (R01056, EC 5.3.1.6). Catalysed by ribose 5-phosphate isomerase B: FZ046_21410, FZ046_23710.

## Reaction sequence 8
Step 1: 3-Phospho-D-glycerate <=> 3-Phosphonooxypyruvate. 3-Phospho-D-glycerate + NAD+ <=> 3-Phosphonooxypyruvate + NADH + H+ (R01513, EC 1.1.1.95). Catalysed by D-3-phosphoglycerate dehydrogenase / 2-oxoglutarate reductase: FZ046_10730, FZ046_15730.
Step 2: 3-Phosphonooxypyruvate <=> O-Phospho-L-serine. O-Phospho-L-serine + 2-Oxoglutarate <=> 3-Phosphonooxypyruvate + L-Glutamate (R04173, EC 2.6.1.52). Catalysed by phosphoserine aminotransferase: FZ046_01555.
Step 3: O-Phospho-L-serine => L-Serine. O-Phospho-L-serine + H2O <=> L-Serine + Orthophosphate (R00582, EC 3.1.3.3). Catalysed by phosphoserine phosphatase: serB (FZ046_15490).

## Reaction sequence 9
Step 1: Oxaloacetate + Acetyl-CoA => Citrate. Citrate + CoA <=> Acetyl-CoA + H2O + Oxaloacetate (R00351, EC 2.3.3.1). Catalysed by citrate synthase: FZ046_01500, FZ046_01525.
Step 2: Citrate => Isocitrate. Citrate <=> cis-Aconitate + H2O (R01325, EC 4.2.1.3). Catalysed by aconitate hydratase: FZ046_18475. Then: Isocitrate <=> cis-Aconitate + H2O (R01900, EC 4.2.1.3). Catalysed by aconitate hydratase: FZ046_18475. Alternatively: Citrate <=> Isocitrate (R01324, EC 4.2.1.3). Catalysed by aconitate hydratase: FZ046_18475.
Step 3: Isocitrate => 2-Oxoglutarate. Isocitrate + NADP+ <=> Oxalosuccinate + NADPH + H+ (R01899, EC 1.1.1.42). Catalysed by isocitrate dehydrogenase: FZ046_12145. Then: Oxalosuccinate <=> 2-Oxoglutarate + CO2 (R00268, EC 1.1.1.42). Catalysed by isocitrate dehydrogenase: FZ046_12145. Alternatively: Isocitrate + NADP+ <=> 2-Oxoglutarate + CO2 + NADPH + H+ (R00267, EC 1.1.1.42). Catalysed by isocitrate dehydrogenase: FZ046_12145.

## Reaction sequence 10
Step 1: L-Glutamate => L-Glutamyl 5-phosphate. ATP + L-Glutamate <=> ADP + L-Glutamyl 5-phosphate (R00239, EC 2.7.2.11). Catalysed by glutamate 5-kinase: FZ046_23425.
Step 2: L-Glutamyl 5-phosphate => L-Glutamate 5-semialdehyde. L-Glutamate 5-semialdehyde + Orthophosphate + NADP+ <=> L-Glutamyl 5-phosphate + NADPH + H+ (R03313, EC 1.2.1.41). Catalysed by glutamate-5-semialdehyde dehydrogenase: FZ046_23385.
Step 3: L-Glutamate 5-semialdehyde => (S)-1-Pyrroline-5-carboxylate. L-Glutamate 5-semialdehyde <=> (S)-1-Pyrroline-5-carboxylate + H2O (R03314). Non-enzymatic.
Step 4: (S)-1-Pyrroline-5-carboxylate => L-Proline. L-Proline + NADP+ <=> (S)-1-Pyrroline-5-carboxylate + NADPH + H+ (R01251, EC 1.5.1.2). Catalysed by pyrroline-5-carboxylate reductase: FZ046_09670.

## Reaction sequence 11
Step 1: Carbamoyl phosphate + L-Ornithine => L-Citrulline. Carbamoyl phosphate + L-Ornithine <=> Orthophosphate + L-Citrulline (R01398, EC 2.1.3.3). Catalysed by ornithine carbamoyltransferase: argF (FZ046_19330).
Step 2: L-Citrulline + L-Aspartate => N-(L-Arginino)succinate. ATP + L-Citrulline + L-Aspartate <=> AMP + Diphosphate + N-(L-Arginino)succinate (R01954, EC 6.3.4.5). Catalysed by argininosuccinate synthase: FZ046_19340.
Step 3: N-(L-Arginino)succinate => L-Arginine + Fumarate. N-(L-Arginino)succinate <=> Fumarate + L-Arginine (R01086, EC 4.3.2.1). Catalysed by argininosuccinate lyase: argH (FZ046_19345).

## Reaction sequence 12
Step 1: L-Serine + L-Homocysteine => L-Cystathionine. L-Serine + L-Homocysteine <=> L-Cystathionine + H2O (R01290, EC 4.2.1.22). Catalysed by cystathionine beta-synthase: FZ046_26555.
Step 2: L-Cystathionine => L-Cysteine. L-Cystathionine + H2O <=> L-Cysteine + Ammonia + 2-Oxobutanoate (R01001, EC 4.4.1.1). Catalysed by cystathionine gamma-lyase: FZ046_15820.

## Reaction sequence 13 (genes listed for only part of it)
Step 1: Pyruvate => (S)-2-Acetolactate. (S)-2-Acetolactate + CO2 <=> 2 Pyruvate (R00226, EC 2.2.1.6). Catalysed by acetolactate synthase I/II/III large subunit: FZ046_06740, FZ046_12865, FZ046_15675, FZ046_22850; acetolactate synthase I/III small subunit: ilvN (FZ046_15680).
Step 2: (S)-2-Acetolactate <=> 3-Hydroxy-3-methyl-2-oxobutanoic acid (R05071, EC 1.1.1.86). Catalysed by ketol-acid reductoisomerase: ilvC (FZ046_15685).
Step 3: 3-Hydroxy-3-methyl-2-oxobutanoic acid => (R)-2,3-Dihydroxy-3-methylbutanoate. (R)-2,3-Dihydroxy-3-methylbutanoate + NADP+ <=> 3-Hydroxy-3-methyl-2-oxobutanoic acid + NADPH + H+ (R04440, EC 1.1.1.86). Catalysed by ketol-acid reductoisomerase: ilvC.
  Alternative to steps 2-3: (S)-2-Acetolactate => (R)-2,3-Dihydroxy-3-methylbutanoate. (R)-2,3-Dihydroxy-3-methylbutanoate + NADP+ <=> (S)-2-Acetolactate + NADPH + H+ (R04439, EC 1.1.1.86). Catalysed by ketol-acid reductoisomerase: ilvC.
Step 4: (R)-2,3-Dihydroxy-3-methylbutanoate => 3-Methyl-2-oxobutanoic acid. Reaction R04441.
Step 5: 3-Methyl-2-oxobutanoic acid <=> L-Valine. L-Valine + 2-Oxoglutarate <=> 3-Methyl-2-oxobutanoic acid + L-Glutamate (R01214, EC 2.6.1.42). Catalysed by branched-chain amino acid aminotransferase: FZ046_08400, FZ046_22325.
Step 6: New starting compound: 2-Oxobutanoate => (S)-2-Aceto-2-hydroxybutanoate. Pyruvate + 2-Oxobutanoate <=> (S)-2-Aceto-2-hydroxybutanoate + CO2 (R08648, EC 2.2.1.6). Catalysed by acetolactate synthase I/II/III large subunit: FZ046_06740, FZ046_12865, FZ046_15675, FZ046_22850; acetolactate synthase I/III small subunit: ilvN.
Step 7: (S)-2-Aceto-2-hydroxybutanoate <=> (R)-3-Hydroxy-3-methyl-2-oxopentanoate (R05069, EC 1.1.1.86). Catalysed by ketol-acid reductoisomerase: ilvC.
Step 8: (R)-3-Hydroxy-3-methyl-2-oxopentanoate => (R)-2,3-Dihydroxy-3-methylpentanoate. (R)-2,3-Dihydroxy-3-methylpentanoate + NADP+ <=> (R)-3-Hydroxy-3-methyl-2-oxopentanoate + NADPH + H+ (R05068, EC 1.1.1.86). Catalysed by ketol-acid reductoisomerase: ilvC.
Step 9: (R)-2,3-Dihydroxy-3-methylpentanoate => (S)-3-Methyl-2-oxopentanoic acid. Reaction R05070.
Step 10: (S)-3-Methyl-2-oxopentanoic acid <=> L-Isoleucine. L-Isoleucine + 2-Oxoglutarate <=> (S)-3-Methyl-2-oxopentanoic acid + L-Glutamate (R02199, EC 2.6.1.42). Catalysed by branched-chain amino acid aminotransferase: FZ046_08400, FZ046_22325.

## Reaction sequence 14 (genes listed for only part of it)
Step 1: L-Aspartate => 4-Phospho-L-aspartate. Reaction R00480 (FZ046_03845), as in step 1 of reaction sequence 1.
Step 2: 4-Phospho-L-aspartate => L-Aspartate 4-semialdehyde. Reaction R02291 (FZ046_03840), as in step 2 of reaction sequence 1.
Step 3: L-Aspartate 4-semialdehyde => L-Homoserine. Reaction R01773 (FZ046_25230), as in step 3 of reaction sequence 5. Alternatively: Reaction R01775 (FZ046_25230), as in step 3 of reaction sequence 5.
Step 4: L-Homoserine => O-Succinyl-L-homoserine. Succinyl-CoA + L-Homoserine <=> CoA + O-Succinyl-L-homoserine (R01777, EC 2.3.1.46). Catalysed by homoserine O-acetyltransferase/O-succinyltransferase: FZ046_12135.
Step 5: O-Succinyl-L-homoserine => L-Cystathionine. O-Succinyl-L-homoserine + L-Cysteine <=> L-Cystathionine + Succinate (R03260, EC 2.5.1.48). Catalysed by cystathionine gamma-synthase: FZ046_26530.
Step 6: From the product of step 3: L-Homoserine => O-Phospho-L-homoserine. Reaction R01771 (FZ046_25220), as in step 4 of reaction sequence 5.
Step 7: O-Phospho-L-homoserine => L-Cystathionine. Reaction R13363.
Step 8: L-Cystathionine => L-Homocysteine. Reaction R01286.
Step 9: L-Homocysteine => L-Methionine. 5-Methyltetrahydrofolate + L-Homocysteine <=> Tetrahydrofolate + L-Methionine (R00946, EC 2.1.1.13). Catalysed by 5-methyltetrahydrofolate--homocysteine methyltransferase: metH (FZ046_21855).

## Reaction sequence 15
Step 1: Chorismate => Anthranilate. Chorismate + Ammonia <=> Anthranilate + Pyruvate + H2O (R00985, EC 4.1.3.27). Catalysed by anthranilate synthase component I: FZ046_18875. Alternatively: Chorismate + L-Glutamine <=> Anthranilate + Pyruvate + L-Glutamate (R00986, EC 4.1.3.27). Catalysed by anthranilate synthase component I: FZ046_18875.
Step 2: Anthranilate => N-(5-Phospho-D-ribosyl)anthranilate. N-(5-Phospho-D-ribosyl)anthranilate + Diphosphate <=> Anthranilate + 5-Phospho-alpha-D-ribose 1-diphosphate (R01073, EC 2.4.2.18). Catalysed by anthranilate phosphoribosyltransferase: trpD (FZ046_22235).
Step 3: N-(5-Phospho-D-ribosyl)anthranilate <=> 1-(2-Carboxyphenylamino)-1-deoxy-D-ribulose 5-phosphate (R03509, EC 5.3.1.24). Catalysed by phosphoribosyl isomerase A: priA.
Step 4: 1-(2-Carboxyphenylamino)-1-deoxy-D-ribulose 5-phosphate => Indoleglycerol phosphate. 1-(2-Carboxyphenylamino)-1-deoxy-D-ribulose 5-phosphate <=> Indoleglycerol phosphate + CO2 + H2O (R03508, EC 4.1.1.48). Catalysed by indole-3-glycerol phosphate synthase: trpC (FZ046_18885).
Step 5: Indoleglycerol phosphate => L-Tryptophan. L-Serine + Indoleglycerol phosphate <=> L-Tryptophan + D-Glyceraldehyde 3-phosphate + H2O (R02722, EC 4.2.1.20). Catalysed by tryptophan synthase alpha chain: FZ046_18895; tryptophan synthase beta chain: trpB (FZ046_18890).

## Reaction sequence 16
Step 1: Chorismate <=> Prephenate (R01715, EC 5.4.99.5). Catalysed by chorismate mutase: FZ046_00595, FZ046_00625.
Step 2: Prephenate => Phenylpyruvate. Prephenate <=> Phenylpyruvate + H2O + CO2 (R01373, EC 4.2.1.51). Catalysed by prephenate dehydratase: pheA (FZ046_04680).
Step 3: Phenylpyruvate => L-Phenylalanine. L-Phenylalanine + 2-Oxoglutarate <=> Phenylpyruvate + L-Glutamate (R00694, EC 2.6.1.9). Catalysed by histidinol-phosphate aminotransferase: FZ046_04405, FZ046_18825.

## Reaction sequence 17
Step 1: Chorismate => Prephenate. Reaction R01715 (FZ046_00595, FZ046_00625), as in step 1 of reaction sequence 16.
Step 2: Prephenate => 3-(4-Hydroxyphenyl)pyruvate. Prephenate + NAD+ <=> 3-(4-Hydroxyphenyl)pyruvate + CO2 + NADH + H+ (R01728, EC 1.3.1.12). Catalysed by prephenate dehydrogenase: FZ046_04310.
Step 3: 3-(4-Hydroxyphenyl)pyruvate => L-Tyrosine. L-Tyrosine + 2-Oxoglutarate <=> 3-(4-Hydroxyphenyl)pyruvate + L-Glutamate (R00734, EC 2.6.1.9). Catalysed by histidinol-phosphate aminotransferase: FZ046_04405, FZ046_18825.

## Reaction sequence 18 (genes listed for only part of it)
Step 1: Pyruvate => (R)-2-Methylmalate. Reaction R07399.
Step 2: (R)-2-Methylmalate => 2-Methylmaleate. (R)-2-Methylmalate <=> 2-Methylmaleate + H2O (R03896, EC 4.2.1.35). Catalysed by 3-isopropylmalate/(R)-2-methylmalate dehydratase large subunit: leuC (FZ046_15785); 3-isopropylmalate/(R)-2-methylmalate dehydratase small subunit: leuD (FZ046_15790).
Step 3: 2-Methylmaleate => D-erythro-3-Methylmalate. 2-Methylmaleate + H2O <=> D-erythro-3-Methylmalate (R03898, EC 4.2.1.35). Catalysed by 3-isopropylmalate/(R)-2-methylmalate dehydratase large subunit: leuC; 3-isopropylmalate/(R)-2-methylmalate dehydratase small subunit: leuD.
Step 4: D-erythro-3-Methylmalate => 2-Oxobutanoate. 2-Oxobutanoate + CO2 + NADH + H+ <=> D-erythro-3-Methylmalate + NAD+ (R00994, EC 1.1.1.85). Catalysed by 3-isopropylmalate dehydrogenase: FZ046_15735.

## Reaction sequence 19 (genes listed for only part of it)
Step 1: D-Ribulose 5-phosphate + Formaldehyde <=> D-arabino-Hex-3-ulose 6-phosphate. Reaction R05338.
Step 2: D-arabino-Hex-3-ulose 6-phosphate <=> D-Fructose 6-phosphate. Reaction R05339.
Step 3: D-Fructose 6-phosphate <=> D-Fructose 1,6-bisphosphate. ATP + D-Fructose 6-phosphate <=> ADP + D-Fructose 1,6-bisphosphate (R00756, EC 2.7.1.11). Catalysed by ATP-dependent phosphofructokinase / diphosphate-dependent phosphofructokinase: FZ046_15645.
Step 4: D-Fructose 1,6-bisphosphate <=> D-Glyceraldehyde 3-phosphate. D-Fructose 1,6-bisphosphate <=> Glycerone phosphate + D-Glyceraldehyde 3-phosphate (R01068, EC 4.1.2.13). Catalysed by fructose-bisphosphate aldolase, class II: FZ046_03945, fbaA (FZ046_08960).

## Further reactions
  L-Threonine => 2-Oxobutanoate. L-Threonine <=> 2-Oxobutanoate + Ammonia (R00996, EC 4.3.1.19). Catalysed by threonine dehydratase: ilvA (FZ046_18710), FZ046_20345.
  L-Methionine => S-Adenosyl-L-methionine. Orthophosphate + Diphosphate + S-Adenosyl-L-methionine <=> ATP + L-Methionine + H2O (R00177, EC 2.5.1.6). Catalysed by S-adenosylmethionine synthetase: FZ046_18150.
  L-Arogenate => L-Phenylalanine. L-Arogenate <=> L-Phenylalanine + H2O + CO2 (R00691, EC 4.2.1.51). Catalysed by prephenate dehydratase: pheA.
  O-Acetyl-L-serine + Hydrogen sulfide => L-Cysteine. O-Acetyl-L-serine + Hydrogen sulfide <=> L-Cysteine + Acetate (R00897, EC 2.5.1.47). Catalysed by cysteine synthase: FZ046_03560.
  D-Ribose 5-phosphate => 5-Phospho-alpha-D-ribose 1-diphosphate. ATP + D-Ribose 5-phosphate <=> AMP + 5-Phospho-alpha-D-ribose 1-diphosphate (R01049, EC 2.7.6.1). Catalysed by ribose-phosphate pyrophosphokinase: FZ046_00100.
  Pyruvate => Oxaloacetate. ATP + Pyruvate + HCO3- <=> ADP + Orthophosphate + Oxaloacetate (R00344, EC 6.4.1.1). Catalysed by pyruvate carboxylase: FZ046_15895, FZ046_24380.
  3-Methyl-2-oxobutanoic acid => alpha-Isopropylmalate. alpha-Isopropylmalate + CoA <=> Acetyl-CoA + 3-Methyl-2-oxobutanoic acid + H2O (R01213, EC 2.3.3.13). Catalysed by 2-isopropylmalate synthase: leuA (FZ046_03905).
  alpha-Isopropylmalate => (2R,3S)-3-Isopropylmalate. (2R,3S)-3-Isopropylmalate <=> alpha-Isopropylmalate (R10170, EC 4.2.1.33). Catalysed by 3-isopropylmalate/(R)-2-methylmalate dehydratase large subunit: leuC; 3-isopropylmalate/(R)-2-methylmalate dehydratase small subunit: leuD.
  (2R,3S)-3-Isopropylmalate => 4-Methyl-2-oxopentanoate. (2R,3S)-3-Isopropylmalate + NAD+ <=> 4-Methyl-2-oxopentanoate + CO2 + NADH + H+ (R10052, EC 1.1.1.85). Catalysed by 3-isopropylmalate dehydrogenase: FZ046_15735.
  L-Aspartate => L-Asparagine. ATP + L-Aspartate + L-Glutamine + H2O <=> AMP + Diphosphate + L-Asparagine + L-Glutamate (R00578, EC 6.3.5.4). Catalysed by asparagine synthase (glutamine-hydrolysing): asnB (FZ046_10385), FZ046_16000, asnB (FZ046_22280).
  L-Glutamate => L-Glutamine. ATP + L-Glutamate + Ammonia <=> ADP + Orthophosphate + L-Glutamine (R00253, EC 6.3.1.2). Catalysed by glutamine synthetase: glnT (FZ046_03875), FZ046_16460, FZ046_20260, glnA (FZ046_22385), glnA (FZ046_22420), FZ046_23625.
  L-Glutamine => L-Glutamate. 2 L-Glutamate + NADP+ <=> L-Glutamine + 2-Oxoglutarate + NADPH + H+ (R00114, EC 1.4.1.13). Catalysed by glutamate synthase (NADPH) large chain: gltB (FZ046_04830), gltB (FZ046_18915); glutamate synthase (NADPH) small chain: FZ046_04825, FZ046_18920.
  Glycine <=> L-Serine. 5,10-Methylenetetrahydrofolate + Glycine + H2O <=> Tetrahydrofolate + L-Serine (R00945, EC 2.1.2.1). Catalysed by glycine hydroxymethyltransferase: FZ046_26460.
  L-Serine => Pyruvate. L-Serine <=> Pyruvate + Ammonia (R00220, EC 4.3.1.17, 4.3.1.19). Catalysed by L-serine dehydratase: FZ046_10295; threonine dehydratase: ilvA, FZ046_20345.
  2-Oxoglutarate <=> L-Glutamate. L-Alanine + 2-Oxoglutarate <=> Pyruvate + L-Glutamate (R00258, EC 2.6.1.2). Catalysed by alanine-synthesizing transaminase: FZ046_08745.
  (S)-1-Pyrroline-5-carboxylate => L-Proline. L-Proline + NAD+ <=> (S)-1-Pyrroline-5-carboxylate + NADH + H+ (R01248, EC 1.5.1.2). Catalysed by pyrroline-5-carboxylate reductase: FZ046_09670.
  O-Phospho-L-serine => L-Cysteine. O-Phospho-L-serine + Hydrogen sulfide <=> L-Cysteine + Orthophosphate (R07274, EC 2.5.1.47). Catalysed by cysteine synthase: FZ046_03560.
  L-Histidinol => L-Histidine. L-Histidinol + 2 NAD+ + H2O <=> L-Histidine + 2 NADH + 2 H+ (R01158, EC 1.1.1.23). Catalysed by histidinol dehydrogenase: hisD.
  L-Leucine <=> 4-Methyl-2-oxopentanoate. L-Leucine + 2-Oxoglutarate <=> 4-Methyl-2-oxopentanoate + L-Glutamate (R01090, EC 2.6.1.42). Catalysed by branched-chain amino acid aminotransferase: FZ046_08400, FZ046_22325.

The pathway described above: Biosynthesis of amino acids - Mycolicibacterium grossiae
KEGG pathway mgro01230
Class: Pathway map

This map presents a modular architecture of the biosynthesis pathways of twenty amino acids, which may be viewed as consisting of the core part and its extensions. The core part is the KEGG module for conversion of three-carbon compounds from glyceraldehyde-3P to pyruvate, together with the pathways around serine and glycine. This KEGG module is the most conserved one in the KEGG MODULE database and is found in almost all the completely sequenced genomes. The extensions are the pathways containing the reaction modules RM001, RM033, RM032, and RM002 for biosynthesis of branched-chain amino acids (left) and basic amino acids (bottom), and the pathways for biosynthesis of histidine and aromatic amino acids (top right). It is interesting to note that the so-called essential amino acids that cannot be synthesized in human and other organisms generally appear in these extensions. Furthermore, the bottom extension of basic amino acids appears to be most divergent containing multiple pathways for lysine biosynthesis and multiple gene sets for arginine biosynthesis.

## Modules complete in this genome
  Serine biosynthesis, glycerate-3P => serine (M00020)
  Shikimate pathway, phosphoenolpyruvate + erythrose-4P => chorismate (M00022)
  Histidine biosynthesis, PRPP => histidine (M00026)
  Ornithine biosynthesis, glutamate => ornithine (M00028)
  Cysteine biosynthesis, homocysteine + serine => cysteine (M00338)
  Citrate cycle, first carbon oxidation, oxaloacetate => 2-oxoglutarate (M00010)
  Glycolysis, core module involving three-carbon compounds (M00002)
  PRPP biosynthesis, ribose-5P => PRPP (M00005)
  Pentose phosphate pathway, non-oxidative phase, fructose-6P => ribose-5P (M00007)
  Proline biosynthesis, glutamate => proline (M00015)
  Lysine biosynthesis, succinyl-DAP pathway, aspartate => lysine (M00016)
  Threonine biosynthesis, aspartate => homoserine => threonine (M00018)
  Leucine biosynthesis, 2-oxoisovalerate => 2-oxoisocaproate (M00432)
  Arginine biosynthesis, ornithine => arginine (M00844)
